Gut microbiome atlas model msp_0040: Starch and sucrose metabolism
Organism: Bacteroides massiliensis (metagenomic species pangenome msp_0040)
20 reactions.
The model file names no subsystems; reactions are grouped by the subsystem or pathway that their identifiers have in BiGG, VMH, KEGG or MetaCyc, so a group may be only a fragment of its pathway.

- H2O + CELB -> 2 beta-D-Glucose in the cytosol. beta-D-Glucoside glucohydrolase (EC 3.2.1.21), no gene assigned.
- H2O + CELB -> 2 D-Glucose in the cytosol. 1,4-beta-D-Glucan glucohydrolase (EC 3.2.1.74, 3.2.1.21), no gene assigned.
- Phosphate + H+ + Maltose <-> D-Glucose + beta-D-Glucose 1-phosphate in the cytosol. Maltose:orthophosphate 1-beta-D-glucosyltransferase (EC 2.4.1.8), no gene assigned.
- Maltose + Amylotriose <-> D-Glucose + Maltotetraose in the cytosol. Amylomaltase (maltotriose) (EC 2.4.1.25), no gene assigned.
- Maltose + Maltotetraose <-> D-Glucose + Maltopentaose in the cytosol. Amylomaltase (maltotetraose) (EC 2.4.1.25), no gene assigned.
- Maltose + Maltopentaose <-> D-Glucose + Maltohexaose in the cytosol. Amylomaltase (maltopentaose) (EC 2.4.1.25), no gene assigned.
- D-Glucose + ADPglucose -> ADP + TRHL in the cytosol. ADP-glucose: D-glucose 1-alpha-D-glucosyltransferase (EC 2.4.1.245), no gene assigned.
- beta-D-Glucose 1-phosphate <-> beta-D-Glucose 6-phosphate in the cytosol. beta-D-Glucose 1-phosphate 1,6-phosphomutase (EC 5.4.2.6), no gene assigned.
- H2O + Trehalose 6-phosphate -> D-Glucose + D-glucose-6-phosphate in the cytosol. alpha,alpha-Trehalose-6-phosphate phosphoglucohydrolase (EC 3.2.1.122, 3.2.1.93), no gene assigned.
- H+ + UDPglucuronate <-> CO2 + UDP-xylose in the cytosol. UDP-D-glucuronate carboxy-lyase (EC 4.1.1.35), no gene assigned.
- UDPglucuronate <-> UDPgalacturonate in the cytosol. UDPglucuronate 4-epimerase (EC 5.1.3.6), no gene assigned.
- H2O + Trehalose 6-phosphate -> Phosphate + H+ + TRHL in the cytosol. Trehalose-6-phosphate phosphohydrolase (EC 3.1.3.12), no gene assigned.
- H2O + Starch -> D-Glucose + Amylose in the cytosol. Dextrin 6-alpha-D-glucanohydrolase (EC 3.2.1.33), no gene assigned.
- Phosphate + H+ + Starch <-> Glucose-1-phosphate + Amylose in the cytosol. 1,4-alpha-D-Glucan:orthophosphate alpha-D-glucosyltransferase (EC 2.4.1.1), no gene assigned.
- ATP + Glucose-1-phosphate <-> PPi + ADPglucose in the cytosol. ATP:alpha-D-glucose-1-phosphate adenyltransferase (EC 2.7.7.27), no gene assigned.
- CTP + Glucose-1-phosphate <-> PPi + CDP-glucose in the cytosol. CTP:D-glucose-1-phosphate cytidylyltransferase (EC 2.7.7.33), no gene assigned.
- H2O + Cyclomaltodextrin -> Maltodextrin in the cytosol. Cyclomaltodextrin dextrin-hydrolase (decyclizing) (EC 3.2.1.54), no gene assigned.
- H2O + D-Glucoside -> D-Glucose + ROH in the cytosol. D-Glucoside glucohydrolase (EC 3.2.1.21), no gene assigned.
- Starch -> 4 D-Glucose + Maltose in the cytosol. 1,4-alpha-D-Glucan maltohydrolase (EC 3.2.1.2), no gene assigned.
- H2O + Maltose -> 2 D-Glucose in the cytosol. alpha-D-Glucoside glucohydrolase (EC 3.2.1.20), no gene assigned.